AGORA 1.03 Prevotella bryantii C21a: Plant polysaccharide degradation
Organism: Prevotella bryantii C21a
8 reactions and 5 genes.

1. arabinotriose arabinosidase
   Arabinotriose + 2 H2O → 3 L-arabinose  (extracellular space)
   Genes: (g.208709.CDS.814 or g.208709.CDS.615 or g.208709.CDS.1650) or g.208709.CDS.28

2. Inulin degradation by beta-2->1-fructanase
   29 H2O + Chicory inulin, 30 monosaccharide units (29 fru, 1 glc) on average → 29 D-Fructose + D-glucose  (cytosol)

3. Alpha-galactosidase (EC 3.2.1.22)
   H2O + mannotriose (beta-1,4) ⇌ D-Galactose + Melibiose  (cytosol)
   Genes: g.208709.CDS.58

4. a-galactosidase (stachyose)
   H2O + Stachyose ⇌ D-Galactose + Raffinose  (cytosol)
   Genes: g.208709.CDS.58

5. Raffinose galactohydrolase, EC 3.2.1, 3.2.1.22
   H2O + Raffinose → D-Galactose + Sucrose  (cytosol)
   Genes: g.208709.CDS.58

6. sucrose hydrolyzing enzyme, EC 2.4.1.10, 2.4.1.4, 2.4.1.9
   H2O + Sucrose → D-Fructose + D-glucose  (cytosol)

7. a-galactosidase (melibiose), EC 3.2.1.22
   H2O + Melibiose → D-Galactose + D-glucose  (cytosol)
   Genes: g.208709.CDS.58

8. Xylan degradation, assumed extracellular
   527 H2O + Oat spelt xylan, MW 79200 (DOI: 10.1002/masy.200551405) = 528 xyl_D → 528 aldehydo-D-xylose  (extracellular space)